One subsystem of SRR9275336.asm1 (Gibbons-Lab/2021_microbiome_course_data), a genome-scale metabolic model of an organism or community that the file does not name: 10 reactions and 1 gene.
The model file names no subsystems; reactions are grouped by the subsystem or pathway that their identifiers have in BiGG, VMH, KEGG or MetaCyc, so a group may be only a fragment of its pathway.

- H+ + 2 NADPH + 2 4 6 Trinitrotoluene => 4 Hydroxylamino 2 6 dinitrotoluene + H2O + 2 NADP+ in the cytosol. TNT nitroreductase 4 Hydroxylamino 2 6 dinitrotoluene, encoded by k141_29_25.
- 4 Hydroxylamino 2 6 dinitrotoluene + 2 4 6 trinitrotoluene Meisenheimer dihydride complex => N N bis 3 5 dinitrotolyl amine + H2O + Nitrite in the cytosol. 2 4 6 dinitrotoluene meisenheimer dihydrideTNT derived hydroxylamines condensation, spontaneous (no gene).
- N N bis 3 5 dinitrotolyl amine [cytosol] + H+ [periplasm] => N N bis 3 5 dinitrotolyl amine [extracellular space] + H+ [cytosol]. N N bis 3 5 dinitrotolyl  amine extrusion pump, no gene assigned.
- H+ + 2 NADH + 2 4 6 Trinitrotoluene => 4 Hydroxylamino 2 6 dinitrotoluene + H2O + 2 NAD+ in the cytosol. TNT nitroreductase 4 Hydroxylamino 2 6 dinitrotoluene, encoded by k141_29_25.
- H+ + 2 NADPH + 2 4 6 Trinitrotoluene => 2 Hydroxylamino 4 6 dinitrotoluene + H2O + 2 NADP+ in the cytosol. TNT nitroreductase 2 Hydroxylamino 4 6 dinitrotoluene, encoded by k141_29_25.
- 2 Hydroxylamino 4 6 dinitrotoluene + 2 4 6 trinitrotoluene Meisenheimer dihydride complex => N 2 methyl 3 5 dinitrophenyl 4 methyl 3 5 dinitroaniline + H2O + Nitrite in the cytosol. 2 4 6 dinitrotoluene meisenheimer dihydrideTNT derived hydroxylamines condensation, spontaneous (no gene).
- N 2 methyl 3 5 dinitrophenyl 4 methyl 3 5 dinitroaniline [cytosol] + H+ [periplasm] => N 2 methyl 3 5 dinitrophenyl 4 methyl 3 5 dinitroaniline [extracellular space] + H+ [cytosol]. N  2 methyl 3 5 dinitrophenyl  4 methyl 3 5 dinitroaniline extrusion pump, no gene assigned.
- H+ + 2 NADH + 2 4 6 Trinitrotoluene => 2 Hydroxylamino 4 6 dinitrotoluene + H2O + 2 NAD+ in the cytosol. TNT nitroreductase 2 Hydroxylamino 4 6 dinitrotoluene, encoded by k141_29_25.
- H+ + NADPH + 2 2 4 6 Trinitrotoluene => NADP+ + 2 2 4 6 Trinitrotoluene Meisenheimer monohydride complex in the cytosol. TNT nitroreductase Meisenheimer monohydride complex forming, no gene assigned.
- H+ + NADPH + 2 2 4 6 Trinitrotoluene Meisenheimer monohydride complex => NADP+ + 2 2 4 6 trinitrotoluene Meisenheimer dihydride complex in the cytosol. TNT nitroreductase Meisenheimer dihydride complex forming, no gene assigned.

Subsystem: Xenobiotic tolerance